One subsystem of 33039.31 (emmamglass/ProbioticsAndWomensHealth), a genome-scale metabolic model of Mediterraneibacter torques: 3 reactions and 3 genes.
The model file names no subsystems; reactions are grouped by the subsystem or pathway that their identifiers have in BiGG, VMH, KEGG or MetaCyc, so a group may be only a fragment of its pathway.
The model names genes by KEGG entries, such as btrh:F543_17070. These are probably homologs, not this organism's own genes.

1. Endotoxin Synthesis (myristoyl transferase), EC 2.3.1.-
   kdo2-lipid a + ACP ⇌ Lauroyl-KDO2-lipid IV(A) + Myristoyl-ACP  (cytosol)
   Genes: btrh:F543_17070

2. CTP:3-deoxy-D-manno-octulosonate cytidylyltransferase, EC 2.7.7.38
   KDO + CTP → CMP-KDO + PPi + H+  (cytosol)
   Genes: lyj:FKV23_08795

3. Udp-2,3-Bis(3-Hydroxytetradecanoyl)Glucosamine:2,3-Bis-(3-Hydroxytetradecanoyl)-Alpha-D-Glucosaminyl-1-Phosphate 2,3-Bis(3-Hydroxytetradecanoyl)-Glucosaminyltransferase, EC 2.4.1.182
   UDP-2,3-bis(3-hydroxytetradecanoyl)glucosamine + Lipid X ⇌ Lipid A disaccharide + UDP  (cytosol)
   Genes: bacc:BRDCF_p905

Subsystem: Lipopolysaccharide biosynthesis